AGORA2 Escherichia coli KTE188: Taurine and hypotaurine metabolism
Organism: Escherichia coli KTE188
3 reactions and 7 genes.

1. 3-Sulfoalanine Carboxy-Lyase (LCYSTCBOXL), EC 4.1.1.15, 4.1.1.29
   L-cysteate(1-) + proton => Carbon dioxide + Taurine  (cytosol)
   Genes: WP_000978663.1 or WP_001295380.1

2. L-arginine:taurine amidinotransferase (TAUAT)
   L-arginine + Taurine <=> Ornithine + Taurocyamine  (cytosol)
   Genes: A13M_RS18410 or A13M_RS01205 or A13M_RS09655 or A13M_RS22475

3. Hypotaurine:NAD+ Oxidoreductase (r0381)
   Water + Hypotaurine + Nicotinamide adenine dinucleotide <=> proton + Nicotinamide adenine dinucleotide - reduced + Taurine  (cytosol)
   Genes: WP_000160795.1

Genes: WP_000978663.1, WP_001295380.1, A13M_RS18410, A13M_RS01205, A13M_RS09655, A13M_RS22475, WP_000160795.1